# Biosynthesis of secondary metabolites - Buceros rhinoceros silvestris (rhinoceros hornbill) (part 2 of 2)
KEGG pathway brhi01110
Organism: Buceros rhinoceros silvestris (rhinoceros hornbill) (Eukaryotes > Animals > Birds > other Telluraves)
Projected from a reference pathway through KEGG orthologs, so not all of it need apply to this organism.

## Further reactions
  Phosphatidate <=> 1-Acyl-sn-glycerol 3-phosphate. Phosphatidate + CoA <=> 1-Acyl-sn-glycerol 3-phosphate + Acyl-CoA (R02241, EC 2.3.1.51). Catalysed by lysophosphatidate acyltransferase: 104491191, AGPAT2 (104496855), AGPAT1 (104501613); lysocardiolipin and lysophospholipid acyltransferase: LCLAT1 (104495384); lysophospholipid acyltransferase 1/2: MBOAT2 (104490634), MBOAT1 (104497319); lysophosphatidic acid acyltransferase / lysophosphatidylinositol acyltransferase: AGPAT3 (104493449), AGPAT4 (104496960); lysophosphatidiate acyltransferase: AGPAT5 (104497386).
  1,2-Diacyl-sn-glycerol <=> Phosphatidate. ATP + 1,2-Diacyl-sn-glycerol <=> ADP + Phosphatidate (R02240, EC 2.7.1.107). Catalysed by diacylglycerol kinase (ATP): DGKE (104490235), DGKI (104495002), DGKD (104498002), 104498561, DGKZ (104499188), 104500390.
  Links Triacylglycerol and 1,2-Diacyl-sn-glycerol. Triacylglycerol + CoA <=> 1,2-Diacyl-sn-glycerol + Acyl-CoA (R02251, EC 2.3.1.20). Catalysed by diacylglycerol O-acyltransferase 2: DGAT2 (104497704).
  Phosphatidylcholine <=> (9Z,12Z,15Z)-Octadecatrienoic acid. Phosphatidylcholine + H2O <=> 1-Acyl-sn-glycero-3-phosphocholine + (9Z,12Z,15Z)-Octadecatrienoic acid (R07859, EC 3.1.1.4). Catalysed by secretory phospholipase A2: PLA2G12A (104487937), PLA2G2A (104489064), 104490181, PLA2G10 (104493091), PLA2G12B (104501180), PLA2G1B (104501674); phospholipase B1, membrane-associated: PLB1 (104498569); cytosolic phospholipase A2: PLA2G4B (104490921), 104491246, 104491247, 104493601, 104493602, PLA2G4F (104497939), 104498900, PLA2G4A (104501843), 104502198; calcium-independent phospholipase A2: PLA2G6 (104498318).
  Phosphatidylethanolamine <=> 1,2-Diacyl-sn-glycerol. Phosphatidylethanolamine + H2O <=> 1,2-Diacyl-sn-glycerol + Ethanolamine phosphate (R02052, EC 3.1.4.62). Catalysed by sphingomyelin synthase / ceramide phosphoethanolamine synthase / phosphatidylethanolamine phospholipase C: SGMS2 (104499641); ceramide phosphoethanolamine synthase / phosphatidylethanolamine phospholipase C: SAMD8 (104492108).
  Phosphatidylethanolamine <=> Phosphatidyl-N-methylethanolamine. S-Adenosyl-L-methionine + Phosphatidylethanolamine <=> S-Adenosyl-L-homocysteine + Phosphatidyl-N-methylethanolamine (R02056, EC 2.1.1.17). Catalysed by phosphatidylethanolamine/phosphatidyl-N-methylethanolamine N-methyltransferase: PEMT (104500106).
  Phosphatidyl-N-methylethanolamine <=> Phosphatidyl-N-dimethylethanolamine. S-Adenosyl-L-methionine + Phosphatidyl-N-methylethanolamine <=> S-Adenosyl-L-homocysteine + Phosphatidyl-N-dimethylethanolamine (R03424, EC 2.1.1.71). Catalysed by phosphatidylethanolamine/phosphatidyl-N-methylethanolamine N-methyltransferase: PEMT.
  Phosphatidyl-N-dimethylethanolamine <=> Phosphatidylcholine. S-Adenosyl-L-methionine + Phosphatidyl-N-dimethylethanolamine <=> S-Adenosyl-L-homocysteine + Phosphatidylcholine (R01320, EC 2.1.1.71). Catalysed by phosphatidylethanolamine/phosphatidyl-N-methylethanolamine N-methyltransferase: PEMT.
  Phosphatidylethanolamine <=> 1,2-Diacyl-sn-glycerol. CDP-ethanolamine + 1,2-Diacyl-sn-glycerol <=> CMP + Phosphatidylethanolamine (R02057, EC 2.7.8.1). Catalysed by ethanolaminephosphotransferase: SELENOI (104491405), 104497303; choline/ethanolamine phosphotransferase: 104501337.
  Phosphatidylserine <=> Phosphatidylethanolamine. Phosphatidylethanolamine + L-Serine <=> Phosphatidylserine + Ethanolamine (R07376, EC 2.7.8.29). Catalysed by phosphatidylserine synthase 2: PTDSS2 (104495082).
  ADP <=> ATP. ATP + NDP <=> ADP + Nucleoside triphosphate (R00331, EC 2.7.4.6). Catalysed by nucleoside-diphosphate kinase: 104494457, NME7 (104496095), 104498339, 104499117; adenylate/nucleoside-diphosphate kinase: AK9 (104499256).
  L-Ornithine <=> L-Glutamate 5-semialdehyde. L-Ornithine + 2-Oxoglutarate <=> L-Glutamate 5-semialdehyde + L-Glutamate (R00667, EC 2.6.1.13). Catalysed by ornithine--oxo-acid transaminase: OAT (104490444).
  L-Glutamate 5-semialdehyde <=> L-Glutamyl 5-phosphate. L-Glutamate 5-semialdehyde + Orthophosphate + NADP+ <=> L-Glutamyl 5-phosphate + NADPH + H+ (R03313, EC 1.2.1.41). Catalysed by delta-1-pyrroline-5-carboxylate synthetase: ALDH18A1.
  L-Ornithine <=> Putrescine. L-Ornithine <=> Putrescine + CO2 (R00670, EC 4.1.1.17). Catalysed by ornithine decarboxylase: ODC1 (104499159).
  N-Methylputrescine <=> 1-Methylpyrrolinium. N-Methylputrescine + Oxygen + H+ <=> 1-Methylpyrrolinium + Hydrogen peroxide + Ammonia (R04027, EC 1.4.3.21). Catalysed by primary-amine oxidase: 104495550.
  S-Adenosylmethioninamine + Putrescine <=> Spermidine. S-Adenosylmethioninamine + Putrescine <=> 5'-Methylthioadenosine + Spermidine (R01920, EC 2.5.1.16). Catalysed by spermidine synthase: SRM (104488315).
  sn-Glycerol 3-phosphate <=> Glycerone phosphate. sn-Glycerol 3-phosphate + NAD+ <=> Glycerone phosphate + NADH + H+ (R00842, EC 1.1.1.8). Catalysed by glycerol-3-phosphate dehydrogenase (NAD+): GPD1 (104501599).
  sn-Glycerol 3-phosphate <=> Glycerone phosphate. sn-Glycerol 3-phosphate + FAD <=> Glycerone phosphate + FADH2 (R00848, EC 1.1.5.3). Catalysed by glycerol-3-phosphate dehydrogenase: GPD2 (104497001).
  sn-Glycerol 3-phosphate <=> 1-Acyl-sn-glycerol 3-phosphate. sn-Glycerol 3-phosphate + Acyl-CoA <=> 1-Acyl-sn-glycerol 3-phosphate + CoA (R00851, EC 2.3.1.15). Catalysed by glycerol-3-phosphate O-acyltransferase 1/2: GPAM (104493929); glycerol-3-phosphate O-acyltransferase 3/4: 104492396, 104501466, GPAT4 (104502314).
  D-Ribulose 5-phosphate <=> D-Xylulose 5-phosphate (R01529, EC 5.1.3.1). Catalysed by ribulose-phosphate 3-epimerase: 104502055.
  4-Hydroxy-3-polyprenylbenzoate <=> 3,4-Dihydroxy-5-polyprenylbenzoate. 4-Hydroxy-3-polyprenylbenzoate + 2 Reduced [2Fe-2S] ferredoxin + Oxygen + 2 H+ <=> 3,4-Dihydroxy-5-polyprenylbenzoate + 2 Oxidized [2Fe-2S] ferredoxin + H2O (R08770, EC 1.14.15.45). Catalysed by 4-hydroxy-3-polyprenylbenzoate 5-hydroxylase / 2-methoxy-6-polyprenylphenol 4-hydroxylase: 104488147.
  3,4-Dihydroxy-5-polyprenylbenzoate <=> 3-Methoxy-4-hydroxy-5-polyprenylbenzoate. 3,4-Dihydroxy-5-polyprenylbenzoate + S-Adenosyl-L-methionine <=> 3-Methoxy-4-hydroxy-5-polyprenylbenzoate + S-Adenosyl-L-homocysteine (R08771, EC 2.1.1.114). Catalysed by polyprenyldihydroxybenzoate methyltransferase / 3-demethylubiquinol 3-O-methyltransferase: COQ3 (104488323).
  3-Methoxy-4-hydroxy-5-polyprenylbenzoate <=> 2-Polyprenyl-6-methoxyphenol. 3-Methoxy-4-hydroxy-5-polyprenylbenzoate <=> 2-Polyprenyl-6-methoxyphenol + CO2 (R08772, EC 4.1.1.130). Catalysed by 4-hydroxy-3-methoxy-5-polyprenylbenzoate decarboxylase: COQ4 (104496482).
  2-Polyprenyl-6-methoxyphenol <=> 2-Polyprenyl-6-methoxy-1,4-benzoquinone. 2-Polyprenyl-6-methoxyphenol + Oxygen <=> 2-Polyprenyl-6-methoxy-1,4-benzoquinone + H2O (R08773, EC 1.14.13.-). Catalysed by 4-hydroxy-3-polyprenylbenzoate 5-hydroxylase / 2-methoxy-6-polyprenylphenol 4-hydroxylase: 104488147.
  2-Polyprenyl-3-methyl-6-methoxy-1,4-benzoquinone <=> 2-Polyprenyl-3-methyl-5-hydroxy-6-methoxy-1,4-benzoquinone. 2-Polyprenyl-3-methyl-6-methoxy-1,4-benzoquinone + Reduced acceptor + Oxygen <=> 2-Polyprenyl-3-methyl-5-hydroxy-6-methoxy-1,4-benzoquinone + Acceptor + H2O (R08775, EC 1.14.13.-). Catalysed by 3-demethoxyubiquinol 3-hydroxylase: COQ7.
  2-Polyprenyl-3-methyl-5-hydroxy-6-methoxy-1,4-benzoquinone <=> Ubiquinone. 2-Polyprenyl-3-methyl-5-hydroxy-6-methoxy-1,4-benzoquinone + S-Adenosyl-L-methionine <=> Ubiquinone + S-Adenosyl-L-homocysteine (R08781, EC 2.1.1.64). Catalysed by polyprenyldihydroxybenzoate methyltransferase / 3-demethylubiquinol 3-O-methyltransferase: COQ3.
  2-Polyprenyl-3-methyl-6-methoxy-1,4-benzoquinone <=> 2-Polyprenyl-3-methyl-5-hydroxy-6-methoxy-1,4-benzoquinone. 2-Polyprenyl-3-methyl-6-methoxy-1,4-benzoquinone + NADH + Oxygen <=> 2-Polyprenyl-3-methyl-5-hydroxy-6-methoxy-1,4-benzoquinone + NAD+ + H2O (R13408, EC 1.14.13.253). Catalysed by 3-demethoxyubiquinone 3-hydroxylase (NADH): COQ7.
  D-Fructose 6-phosphate <=> D-Fructose 1,6-bisphosphate. ATP + D-Fructose 6-phosphate <=> ADP + D-Fructose 1,6-bisphosphate (R00756, EC 2.7.1.11). Catalysed by 6-phosphofructokinase 1: PFKL (104495504), PFKP (104498638).
  D-Fructose 1,6-bisphosphate <=> Glycerone phosphate + D-Glyceraldehyde 3-phosphate (R01068, EC 4.1.2.13). Catalysed by fructose-bisphosphate aldolase, class I: ALDOB (104497354).
  D-Glyceraldehyde 3-phosphate <=> Glycerone phosphate (R01015, EC 5.3.1.1). Catalysed by triosephosphate isomerase (TIM): TPI1 (104497471).
  D-Glyceraldehyde 3-phosphate <=> 3-Phospho-D-glyceroyl phosphate. D-Glyceraldehyde 3-phosphate + Orthophosphate + NAD+ <=> 3-Phospho-D-glyceroyl phosphate + NADH + H+ (R01061, EC 1.2.1.12). Catalysed by glyceraldehyde 3-phosphate dehydrogenase (phosphorylating): GAPDH (104489518).
  D-Glyceraldehyde 3-phosphate + D-Fructose 6-phosphate <=> D-Erythrose 4-phosphate + D-Xylulose 5-phosphate. D-Fructose 6-phosphate + D-Glyceraldehyde 3-phosphate <=> D-Erythrose 4-phosphate + D-Xylulose 5-phosphate (R01067, EC 2.2.1.1). Catalysed by transketolase: TKT (104501954).
  D-Glyceraldehyde 3-phosphate + Sedoheptulose 7-phosphate <=> D-Xylulose 5-phosphate + D-Ribose 5-phosphate. Sedoheptulose 7-phosphate + D-Glyceraldehyde 3-phosphate <=> D-Ribose 5-phosphate + D-Xylulose 5-phosphate (R01641, EC 2.2.1.1). Catalysed by transketolase: TKT.
  D-Ribose 5-phosphate <=> 5-Phospho-alpha-D-ribose 1-diphosphate. ATP + D-Ribose 5-phosphate <=> AMP + 5-Phospho-alpha-D-ribose 1-diphosphate (R01049, EC 2.7.6.1). Catalysed by ribose-phosphate pyrophosphokinase: 104491043, 104497295.
  D-Ribose 5-phosphate <=> D-Ribulose 5-phosphate (R01056, EC 5.3.1.6). Catalysed by ribose 5-phosphate isomerase A: RPIA (104489941).
  D-Glyceraldehyde 3-phosphate + Sedoheptulose 7-phosphate <=> D-Erythrose 4-phosphate + D-Fructose 6-phosphate. Sedoheptulose 7-phosphate + D-Glyceraldehyde 3-phosphate <=> D-Erythrose 4-phosphate + D-Fructose 6-phosphate (R08575, EC 2.2.1.2). Catalysed by transaldolase: TALDO1 (104491134).
  D-Fructose 6-phosphate <=> D-Fructose 1,6-bisphosphate. D-Fructose 1,6-bisphosphate + H2O <=> D-Fructose 6-phosphate + Orthophosphate (R00762, EC 3.1.3.11). Catalysed by fructose-1,6-bisphosphatase I: FBP1 (104491707), 104492544.
  L-2-Aminoadipate <=> 2-Oxoadipate. L-2-Aminoadipate + 2-Oxoglutarate <=> 2-Oxoadipate + L-Glutamate (R01939, EC 2.6.1.39). Catalysed by kynurenine/2-aminoadipate aminotransferase: 104488300.
  2-Oxoadipate <=> Glutaryl-CoA. 2-Oxoadipate + CoA + NAD+ <=> Glutaryl-CoA + CO2 + NADH + H+ (R01933, EC 1.2.1.-). Catalysed by dihydrolipoyl dehydrogenase: DLD; 2-oxoglutarate dehydrogenase E2 component (dihydrolipoamide succinyltransferase): DLST; 2-oxoadipate dehydrogenase E1 component: DHTKD1 (104489135).
  L-2-Aminoadipate 6-semialdehyde <=> N6-(L-1,3-Dicarboxypropyl)-L-lysine. N6-(L-1,3-Dicarboxypropyl)-L-lysine + NAD+ + H2O <=> L-Glutamate + L-2-Aminoadipate 6-semialdehyde + NADH + H+ (R02313, EC 1.5.1.9). Catalysed by alpha-aminoadipic semialdehyde synthase: AASS (104496765).
  N6-(L-1,3-Dicarboxypropyl)-L-lysine <=> L-Lysine. N6-(L-1,3-Dicarboxypropyl)-L-lysine + NADP+ + H2O <=> L-Lysine + 2-Oxoglutarate + NADPH + H+ (R00716, EC 1.5.1.8). Catalysed by alpha-aminoadipic semialdehyde synthase: AASS.
  Cephalosporin C <=> (7R)-7-(5-Carboxy-5-oxopentanoyl)aminocephalosporinate. Cephalosporin C + H2O + Oxygen <=> (7R)-7-(5-Carboxy-5-oxopentanoyl)aminocephalosporinate + Ammonia + Hydrogen peroxide (R07400, EC 1.4.3.3). Catalysed by D-amino-acid oxidase: DAO (104495080).
  S-Adenosyl-L-methionine <=> S-Adenosylmethioninamine. S-Adenosyl-L-methionine + H+ <=> S-Adenosylmethioninamine + CO2 (R00178, EC 4.1.1.50). Catalysed by S-adenosylmethionine decarboxylase: AMD1 (104492741).
  L-Arginine <=> Urea + L-Ornithine. L-Arginine + H2O <=> L-Ornithine + Urea (R00551, EC 3.5.3.1). Catalysed by arginase: ARG2 (104495033).
  L-Arginine <=> L-Citrulline. 2 L-Arginine + 4 Oxygen + 3 NADPH + 3 H+ <=> 2 Nitric oxide + 2 L-Citrulline + 3 NADP+ + 4 H2O (R00557, EC 1.14.13.39). Catalysed by nitric-oxide synthase, brain: NOS1 (104498566); nitric-oxide synthase, inducible: NOS2 (104500603).
  L-Arginine <=> Agmatine. L-Arginine <=> Agmatine + CO2 (R00566, EC 4.1.1.19). Catalysed by arginine decarboxylase: AZIN2 (104498759).
  Propanoyl-CoA <=> (S)-Methylmalonyl-CoA. ATP + Propanoyl-CoA + HCO3- <=> ADP + Orthophosphate + (S)-Methylmalonyl-CoA (R01859, EC 6.4.1.3). Catalysed by propionyl-CoA carboxylase beta subunit: PCCB (104491688).
  Isocitrate <=> 2-Oxoglutarate. Isocitrate + NAD+ <=> 2-Oxoglutarate + CO2 + NADH + H+ (R00709, EC 1.1.1.41). Catalysed by isocitrate dehydrogenase (NAD+): IDH3A (104488171).
  Isocitrate <=> Oxalosuccinate. Isocitrate + NADP+ <=> Oxalosuccinate + NADPH + H+ (R01899, EC 1.1.1.42). Catalysed by isocitrate dehydrogenase: IDH1 (104492062).
  Oxalosuccinate <=> 2-Oxoglutarate. Oxalosuccinate <=> 2-Oxoglutarate + CO2 (R00268, EC 1.1.1.42). Catalysed by isocitrate dehydrogenase: IDH1.
  (S)-Malate <=> Fumarate. (S)-Malate <=> Fumarate + H2O (R01082, EC 4.2.1.2). Catalysed by fumarate hydratase, class II: FH (104492326).
  D-Glucose 1-phosphate <=> alpha-D-Glucose 6-phosphate (R00959, EC 5.4.2.2). Catalysed by phosphoglucomutase: PGM1 (104500147); phosphoglucomutase / phosphopentomutase: PGM2 (104501122).
  alpha-D-Glucose 6-phosphate <=> beta-D-Glucose 6-phosphate (R02739, EC 5.3.1.9). Catalysed by glucose-6-phosphate isomerase: GPI (104488091).
  beta-D-Glucose 6-phosphate <=> D-Glucono-1,5-lactone 6-phosphate. beta-D-Glucose 6-phosphate + NADP+ <=> D-Glucono-1,5-lactone 6-phosphate + NADPH + H+ (R02736, EC 1.1.1.363, 1.1.1.49). Catalysed by hexose-6-phosphate dehydrogenase: H6PD (104496113).
  D-Glucono-1,5-lactone 6-phosphate <=> 6-Phospho-D-gluconate. D-Glucono-1,5-lactone 6-phosphate + H2O <=> 6-Phospho-D-gluconate (R02035, EC 3.1.1.31). Catalysed by hexose-6-phosphate dehydrogenase: H6PD.
  6-Phospho-D-gluconate <=> D-Ribulose 5-phosphate. 6-Phospho-D-gluconate + NADP+ <=> D-Ribulose 5-phosphate + CO2 + NADPH + H+ (R01528, EC 1.1.1.44). Catalysed by 6-phosphogluconate dehydrogenase: PGD (104488132).
  6-Phospho-D-gluconate <=> D-Ribulose 5-phosphate. 6-Phospho-D-gluconate + NAD+ <=> D-Ribulose 5-phosphate + CO2 + NADH + H+ (R10221, EC 1.1.1.343). Catalysed by 6-phosphogluconate dehydrogenase: PGD.
  alpha-D-Glucose 6-phosphate <=> beta-D-Fructose 6-phosphate (R02740, EC 5.3.1.9). Catalysed by glucose-6-phosphate isomerase: GPI.
  alpha-D-Glucose 6-phosphate <=> D-Fructose 6-phosphate (R13199, EC 5.3.1.9). Catalysed by glucose-6-phosphate isomerase: GPI.
  D-Glucose 1-phosphate <=> D-Glucose 6-phosphate (R08639, EC 5.4.2.2). Catalysed by phosphoglucomutase: PGM1.
  D-Glucose 6-phosphate <=> D-Glucose. ATP + D-Glucose <=> ADP + D-Glucose 6-phosphate (R00299, EC 2.7.1.1). Catalysed by hexokinase: HK2 (104493166), HKDC1 (104495701), HK1 (104499385).
  D-Glucono-1,5-lactone <=> D-Gluconic acid. D-Glucono-1,5-lactone + H2O <=> D-Gluconic acid (R01519, EC 3.1.1.17). Catalysed by gluconolactonase: RGN (104497933), 104500286.
  D-Gluconic acid <=> 6-Phospho-D-gluconate. ATP + D-Gluconic acid <=> ADP + 6-Phospho-D-gluconate (R01737, EC 2.7.1.12). Catalysed by gluconokinase: IDNK (104488128).
  D-Glucose 6-phosphate <=> D-Glucose. D-Glucose 6-phosphate + H2O <=> D-Glucose + Orthophosphate (R00303, EC 3.1.3.9). Catalysed by glucose-6-phosphatase: 104499081, G6PC2 (104499685).
  D-Glucose 6-phosphate <=> D-Fructose 6-phosphate (R00771, EC 5.3.1.9). Catalysed by glucose-6-phosphate isomerase: GPI.
  1D-myo-Inositol 3-phosphate <=> myo-Inositol. 1D-myo-Inositol 3-phosphate + H2O <=> myo-Inositol + Orthophosphate (R01187, EC 3.1.3.25). Catalysed by myo-inositol-1(or 4)-monophosphatase: IMPA1 (104488197), IMPA2 (104498117).
  Starch <=> D-Glucose 1-phosphate. Starch + Orthophosphate <=> Amylose + D-Glucose 1-phosphate (R02111, EC 2.4.1.1). Catalysed by glycogen phosphorylase: PYGB (104492792); glycogen debranching enzyme: AGL (104492298).
  Starch <=> Maltose + Dextrin. Starch <=> Dextrin + Maltose (R02112, EC 3.2.1.1). Catalysed by alpha-amylase: 104488187.
  Maltodextrin <=> Maltose. Maltodextrin + H2O <=> Maltose (R11262, EC 3.2.1.1). Catalysed by alpha-amylase: 104488187.
  Succinate <=> Succinyl-CoA. GTP + Succinate + CoA <=> GDP + Orthophosphate + Succinyl-CoA (R00432, EC 6.2.1.4). Catalysed by succinyl-CoA synthetase alpha subunit: SUCLG1 (104488220); succinyl-CoA synthetase beta subunit: SUCLG2 (104489337), SUCLA2 (104501214).
  Succinate <=> Succinyl-CoA. ITP + Succinate + CoA <=> IDP + Orthophosphate + Succinyl-CoA (R00727, EC 6.2.1.4). Catalysed by succinyl-CoA synthetase alpha subunit: SUCLG1; succinyl-CoA synthetase beta subunit: SUCLG2, SUCLA2.
  Succinate <=> Fumarate. Quinone + Succinate <=> Hydroquinone + Fumarate (R02164, EC 1.3.5.1). Catalysed by succinate dehydrogenase (ubiquinone) flavoprotein subunit: SDHA (104488080); succinate dehydrogenase (ubiquinone) iron-sulfur subunit: SDHB (104497496); succinate dehydrogenase (ubiquinone) membrane anchor subunit: SDHD (104496435).
  L-Threonine <=> 2-Oxobutanoate. L-Threonine <=> 2-Oxobutanoate + Ammonia (R00996, EC 4.3.1.19). Catalysed by threonine dehydratase: 104488851.
  Fe-coproporphyrin III <=> Coproporphyrin III. Fe-coproporphyrin III + 2 H+ <=> Coproporphyrin III + Fe2+ (R11329, EC 4.99.1.9). Catalysed by protoporphyrin/coproporphyrin ferrochelatase: FECH.
  Aminofructose 6-phosphate <=> Iminoerythrose 4-phosphate. Aminofructose 6-phosphate + D-Ribose 5-phosphate <=> Iminoerythrose 4-phosphate + Sedoheptulose 7-phosphate (R06590, EC 2.2.1.1). Catalysed by transketolase: TKT.
  Cadaverine <=> 5-Aminopentanal. Cadaverine + H2O + Oxygen <=> 5-Aminopentanal + Ammonia + Hydrogen peroxide (R06740, EC 1.4.3.21). Catalysed by primary-amine oxidase: 104495550.
  AMP <=> ADP. ADP + H2O <=> AMP + Orthophosphate (R00122, EC 3.6.1.5). Catalysed by apyrase: ENTPD8, ENTPD1.
  AMP <=> ADP. ATP + AMP <=> 2 ADP (R00127, EC 2.7.4.3). Catalysed by adenylate kinase: AK8 (104487874), AK2 (104488277), AK4 (104493793), AK7 (104494944), AK1 (104501382); adenylate kinase: AK6 (104488062); adenylate/nucleoside-diphosphate kinase: AK9.
  AMP <=> IMP. AMP + H2O <=> IMP + Ammonia (R00181, EC 3.5.4.6). Catalysed by AMP deaminase: AMPD3 (104498713), AMPD1 (104499024).
  IMP <=> 1-(5'-Phosphoribosyl)-5-formamido-4-imidazolecarboxamide. IMP + H2O <=> 1-(5'-Phosphoribosyl)-5-formamido-4-imidazolecarboxamide (R01127, EC 3.5.4.10). Catalysed by phosphoribosylaminoimidazolecarboxamide formyltransferase / IMP cyclohydrolase: ATIC (104490691).
  IMP <=> Xanthosine 5'-phosphate. IMP + NAD+ + H2O <=> Xanthosine 5'-phosphate + NADH + H+ (R01130, EC 1.1.1.205). Catalysed by IMP dehydrogenase: IMPDH2 (104489485).
  Xanthosine 5'-phosphate <=> Xanthine. Xanthosine 5'-phosphate + Diphosphate <=> Xanthine + 5-Phospho-alpha-D-ribose 1-diphosphate (R02142, EC 2.4.2.8). Catalysed by hypoxanthine phosphoribosyltransferase: 104489630, 104490249.
  Xanthosine 5'-phosphate <=> Xanthosine. Xanthosine 5'-phosphate + H2O <=> Xanthosine + Orthophosphate (R02719, EC 3.1.3.5). Catalysed by 5'-nucleotidase: 104488139, 104491337, NT5C (104493068), NT5C2 (104493878), 104499328, NT5M (104500471); 5'-nucleotidase: NT5E (104498464).
  Xanthosine <=> Xanthine. Xanthosine + Orthophosphate <=> Xanthine + alpha-D-Ribose 1-phosphate (R02297, EC 2.4.2.1). Catalysed by purine-nucleoside phosphorylase: PNP (104496206).
  AMP <=> ADP. Nucleoside triphosphate + AMP <=> NDP + ADP (R00333, EC 2.7.4.10). Catalysed by nucleoside-triphosphate--adenylate kinase: AK3 (104488357).
  L-Asparagine <=> L-Aspartate. L-Asparagine + H2O <=> L-Aspartate + Ammonia (R00485, EC 3.5.1.1). Catalysed by L-asparaginase / beta-aspartyl-peptidase: ASRGL1 (104490637).
  Sulfate <=> Adenylyl sulfate. ATP + Sulfate <=> Diphosphate + Adenylyl sulfate (R00529, EC 2.7.7.4). Catalysed by 3'-phosphoadenosine 5'-phosphosulfate synthase: 104487903, PAPSS2 (104495088).
  L-Asparagine <=> L-Aspartate. ATP + L-Aspartate + L-Glutamine + H2O <=> AMP + Diphosphate + L-Asparagine + L-Glutamate (R00578, EC 6.3.5.4). Catalysed by asparagine synthase (glutamine-hydrolysing): ASNS (104497057).
  N-Acetylornithine <=> L-Ornithine. N-Acetylornithine + H2O <=> Acetate + L-Ornithine (R00669, EC 3.5.1.14). Catalysed by aminoacylase: ACY1 (104499392).
  (S)-Lactate <=> Pyruvate. (S)-Lactate + NAD+ <=> Pyruvate + NADH + H+ (R00703, EC 1.1.1.27). Catalysed by L-lactate dehydrogenase: LDHB (104494502), 104496061.
  Ethanol <=> Acetaldehyde. Ethanol + NADP+ <=> Acetaldehyde + NADPH + H+ (R00746, EC 1.1.1.2). Catalysed by alcohol dehydrogenase (NADP+): AKR1A1 (104489362).
  Ethanol <=> Acetaldehyde. Ethanol + NAD+ <=> Acetaldehyde + NADH + H+ (R00754, EC 1.1.1.1). Catalysed by S-(hydroxymethyl)glutathione dehydrogenase / alcohol dehydrogenase: ADH5 (104500931).
  5-Phosphoribosylamine <=> 5-Phospho-alpha-D-ribose 1-diphosphate. 5-Phosphoribosylamine + Diphosphate + L-Glutamate <=> L-Glutamine + 5-Phospho-alpha-D-ribose 1-diphosphate + H2O (R01072, EC 2.4.2.14). Catalysed by amidophosphoribosyltransferase: PPAT (104494914).
  L-Leucine <=> 4-Methyl-2-oxopentanoate. L-Leucine + 2-Oxoglutarate <=> 4-Methyl-2-oxopentanoate + L-Glutamate (R01090, EC 2.6.1.42). Catalysed by branched-chain amino acid aminotransferase: BCAT1.
  Butanoyl-CoA <=> Crotonoyl-CoA. Butanoyl-CoA + FAD <=> FADH2 + Crotonoyl-CoA (R01175, EC 1.3.3.6, 1.3.8.1, 1.3.8.7). Catalysed by acyl-CoA oxidase: ACOX3, ACOX1; butyryl-CoA dehydrogenase: ACADS (104495262); acyl-CoA dehydrogenase: ACADM (104494857); short-chain 2-methylacyl-CoA dehydrogenase: ACADSB (104489674).
  alpha-D-Glucose <=> beta-D-Glucose (R01602, EC 5.1.3.3). Catalysed by aldose 1-epimerase: GALM (104497803).
  beta-D-Glucose <=> beta-D-Glucose 6-phosphate. ATP + beta-D-Glucose <=> ADP + beta-D-Glucose 6-phosphate (R01600, EC 2.7.1.1). Catalysed by hexokinase: HK2, HKDC1, HK1.
  alpha-D-Glucose <=> alpha-D-Glucose 6-phosphate. ATP + alpha-D-Glucose <=> ADP + alpha-D-Glucose 6-phosphate (R01786, EC 2.7.1.1). Catalysed by hexokinase: HK2, HKDC1, HK1.
  (S)-3-Hydroxybutanoyl-CoA <=> Acetoacetyl-CoA. (S)-3-Hydroxybutanoyl-CoA + NAD+ <=> Acetoacetyl-CoA + NADH + H+ (R01975, EC 1.1.1.35). Catalysed by 3-hydroxyacyl-CoA dehydrogenase: HADH (104496256); enoyl-CoA hydratase / 3-hydroxyacyl-CoA dehydrogenase / 3,2-trans-enoyl-CoA isomerase: EHHADH (104495582).
  2-Hexaprenyl-3-methyl-5-hydroxy-6-methoxy-1,4-benzoquinone <=> Ubiquinone-6. 2-Hexaprenyl-3-methyl-5-hydroxy-6-methoxy-1,4-benzoquinone + S-Adenosyl-L-methionine <=> Ubiquinone-6 + S-Adenosyl-L-homocysteine (R02175, EC 2.1.1.64). Catalysed by polyprenyldihydroxybenzoate methyltransferase / 3-demethylubiquinol 3-O-methyltransferase: COQ3.
  Bilirubin <=> Bilirubin beta-diglucuronide. 2 UDP-glucuronate + Bilirubin <=> 2 UDP + Bilirubin beta-diglucuronide (R02389, EC 2.4.1.17). Catalysed by glucuronosyltransferase: 104489639, UGT1A1 (104496302), 104499975, 104499979, 104499981.
  Bilirubin <=> Biliverdin. Bilirubin + NAD+ <=> Biliverdin + NADH + H+ (R02391, EC 1.3.1.24). Catalysed by biliverdin reductase: BLVRA (104490550).
  Bilirubin <=> Biliverdin. Bilirubin + NADP+ <=> Biliverdin + NADPH + H+ (R02393, EC 1.3.1.24). Catalysed by biliverdin reductase: BLVRA.
  Long-chain acyl-CoA <=> Long-chain fatty acid. Long-chain acyl-CoA + H2O <=> Long-chain fatty acid + CoA (R09450, EC 3.1.2.2). Catalysed by acyl-coenzyme A thioesterase 1/2/4: 104490348, 104491217, 104499309.
  Long-chain acyl-CoA <=> Long-chain alcohol. Long-chain acyl-CoA + 2 NADPH + 2 H+ <=> Long-chain alcohol + 2 NADP+ + CoA (R10104, EC 1.2.1.84). Catalysed by alcohol-forming fatty acyl-CoA reductase: 104491970, FAR1 (104501774).
  (S)-3-Hydroxybutanoyl-CoA <=> Crotonoyl-CoA. (S)-3-Hydroxybutanoyl-CoA <=> Crotonoyl-CoA + H2O (R03026, EC 4.2.1.17). Catalysed by enoyl-CoA hydratase: ECHS1 (104491894); enoyl-CoA hydratase / 3-hydroxyacyl-CoA dehydrogenase / 3,2-trans-enoyl-CoA isomerase: EHHADH; enoyl-CoA hydratase / long-chain 3-hydroxyacyl-CoA dehydrogenase: HADHA (104493296).
  (S)-2-Methylbutanoyl-CoA <=> 2-Methylbut-2-enoyl-CoA. (S)-2-Methylbutanoyl-CoA + Acceptor <=> 2-Methylbut-2-enoyl-CoA + Reduced acceptor (R03172, EC 1.3.8.1, 1.3.8.5, 1.3.8.7). Catalysed by butyryl-CoA dehydrogenase: ACADS; acyl-CoA dehydrogenase: ACADM; short-chain 2-methylacyl-CoA dehydrogenase: ACADSB.
  Links (S)-2-Methylbutanoyl-CoA and CoA. (S)-2-Methylbutanoyl-CoA + Enzyme N6-(dihydrolipoyl)lysine <=> CoA + [Dihydrolipoyllysine-residue (2-methylpropanoyl)transferase] S-(2-methylbutanoyl)dihydrolipoyllysine (R03174, EC 2.3.1.168). Catalysed by 2-oxoisovalerate dehydrogenase E2 component (dihydrolipoyl transacylase): DBT (104500439).
  Calcidiol <=> Vitamin D3. Calcidiol + [Oxidized NADPH---hemoprotein reductase] + H2O <=> Vitamin D3 + [Reduced NADPH---hemoprotein reductase] + Oxygen (R03611, EC 1.14.14.24). Catalysed by vitamin D 25-hydroxylase: 104497814.
  5-Phosphoribosylamine <=> 5'-Phosphoribosylglycinamide. ATP + 5-Phosphoribosylamine + Glycine <=> ADP + Orthophosphate + 5'-Phosphoribosylglycinamide (R04144, EC 6.3.4.13). Catalysed by phosphoribosylamine--glycine ligase / phosphoribosylglycinamide formyltransferase / phosphoribosylformylglycinamidine cyclo-ligase: GART (104489356), 104489357.
  5'-Phosphoribosylglycinamide <=> 5'-Phosphoribosyl-N-formylglycinamide. 10-Formyltetrahydrofolate + 5'-Phosphoribosylglycinamide <=> Tetrahydrofolate + 5'-Phosphoribosyl-N-formylglycinamide (R04325, EC 2.1.2.2). Catalysed by phosphoribosylamine--glycine ligase / phosphoribosylglycinamide formyltransferase / phosphoribosylformylglycinamidine cyclo-ligase: GART, 104489357.
  2-(Formamido)-N1-(5'-phosphoribosyl)acetamidine <=> Aminoimidazole ribotide. ATP + 2-(Formamido)-N1-(5'-phosphoribosyl)acetamidine <=> ADP + Orthophosphate + Aminoimidazole ribotide (R04208, EC 6.3.3.1). Catalysed by phosphoribosylamine--glycine ligase / phosphoribosylglycinamide formyltransferase / phosphoribosylformylglycinamidine cyclo-ligase: GART, 104489357.
  1-(5-Phospho-D-ribosyl)-5-amino-4-imidazolecarboxylate <=> Aminoimidazole ribotide. 1-(5-Phospho-D-ribosyl)-5-amino-4-imidazolecarboxylate <=> Aminoimidazole ribotide + CO2 (R04209, EC 4.1.1.21). Catalysed by phosphoribosylaminoimidazole carboxylase / phosphoribosylaminoimidazole-succinocarboxamide synthase: PAICS (104494915), 104498823.
  1-(5-Phospho-D-ribosyl)-5-amino-4-imidazolecarboxylate <=> 1-(5'-Phosphoribosyl)-5-amino-4-(N-succinocarboxamide)-imidazole. ATP + 1-(5-Phospho-D-ribosyl)-5-amino-4-imidazolecarboxylate + L-Aspartate <=> ADP + Orthophosphate + 1-(5'-Phosphoribosyl)-5-amino-4-(N-succinocarboxamide)-imidazole (R04591, EC 6.3.2.6). Catalysed by phosphoribosylaminoimidazole carboxylase / phosphoribosylaminoimidazole-succinocarboxamide synthase: PAICS, 104498823.
  1-(5'-Phosphoribosyl)-5-amino-4-(N-succinocarboxamide)-imidazole <=> 1-(5'-Phosphoribosyl)-5-amino-4-imidazolecarboxamide. 1-(5'-Phosphoribosyl)-5-amino-4-(N-succinocarboxamide)-imidazole <=> Fumarate + 1-(5'-Phosphoribosyl)-5-amino-4-imidazolecarboxamide (R04559, EC 4.3.2.2). Catalysed by adenylosuccinate lyase: ADSL (104491933).
  1-(5'-Phosphoribosyl)-5-amino-4-imidazolecarboxamide <=> 1-(5'-Phosphoribosyl)-5-formamido-4-imidazolecarboxamide. 10-Formyltetrahydrofolate + 1-(5'-Phosphoribosyl)-5-amino-4-imidazolecarboxamide <=> Tetrahydrofolate + 1-(5'-Phosphoribosyl)-5-formamido-4-imidazolecarboxamide (R04560, EC 2.1.2.3). Catalysed by phosphoribosylaminoimidazolecarboxamide formyltransferase / IMP cyclohydrolase: ATIC.
  (2S,3S)-3-Hydroxy-2-methylbutanoyl-CoA <=> 2-Methylacetoacetyl-CoA. (2S,3S)-3-Hydroxy-2-methylbutanoyl-CoA + NAD+ <=> 2-Methylacetoacetyl-CoA + NADH + H+ (R04203, EC 1.1.1.35). Catalysed by 3-hydroxyacyl-CoA dehydrogenase: HADH; enoyl-CoA hydratase / 3-hydroxyacyl-CoA dehydrogenase / 3,2-trans-enoyl-CoA isomerase: EHHADH.
  (2S,3S)-3-Hydroxy-2-methylbutanoyl-CoA <=> 2-Methylbut-2-enoyl-CoA. (2S,3S)-3-Hydroxy-2-methylbutanoyl-CoA <=> 2-Methylbut-2-enoyl-CoA + H2O (R04204, EC 4.2.1.17). Catalysed by enoyl-CoA hydratase: ECHS1; enoyl-CoA hydratase / 3-hydroxyacyl-CoA dehydrogenase / 3,2-trans-enoyl-CoA isomerase: EHHADH; enoyl-CoA hydratase / long-chain 3-hydroxyacyl-CoA dehydrogenase: HADHA.
  Lathosterol <=> 7-Dehydrocholesterol. Lathosterol + 2 Ferrocytochrome b5 + Oxygen + 2 H+ <=> 7-Dehydrocholesterol + 2 Ferricytochrome b5 + 2 H2O (R07215, EC 1.14.19.20). Catalysed by Delta7-sterol 5-desaturase: SC5D.
  1,7-Dimethylxanthine <=> 5-Acetylamino-6-formylamino-3-methyluracil (R07940, EC 2.3.1.5). Catalysed by arylamine N-acetyltransferase: 104502124, 104502125, 104502126.
  1,7-Dimethylxanthine <=> 1,7-Dimethyluric acid. 1,7-Dimethylxanthine + Oxygen + H2O <=> 1,7-Dimethyluric acid + Hydrogen peroxide (R07977, EC 1.17.3.2). Catalysed by xanthine dehydrogenase/oxidase: 104490383, XDH (104491493).
  Very-long-chain (3R)-3-hydroxyacyl-CoA <=> Very-long-chain 3-oxoacyl-CoA. Very-long-chain (3R)-3-hydroxyacyl-CoA + NADP+ <=> Very-long-chain 3-oxoacyl-CoA + NADPH + H+ (R10826, EC 1.1.1.330). Catalysed by 17beta-estradiol 17-dehydrogenase / very-long-chain 3-oxoacyl-CoA reductase: HSD17B12 (104500473).
  Very-long-chain (3R)-3-hydroxyacyl-CoA <=> Very-long-chain trans-2,3-dehydroacyl-CoA. Very-long-chain (3R)-3-hydroxyacyl-CoA <=> Very-long-chain trans-2,3-dehydroacyl-CoA + H2O (R10827, EC 4.2.1.134). Catalysed by very-long-chain (3R)-3-hydroxyacyl-CoA dehydratase: HACD3 (104491381), HACD4 (104498040), HACD2 (104499957), HACD1 (104501563).
  Very-long-chain trans-2,3-dehydroacyl-CoA <=> Very-long-chain acyl-CoA. Very-long-chain acyl-CoA + NADP+ <=> Very-long-chain trans-2,3-dehydroacyl-CoA + NADPH + H+ (R10828, EC 1.3.1.93). Catalysed by very-long-chain enoyl-CoA reductase: TECR (104490317).
  UDP-glucose <=> D-Glucose 1-phosphate. UDP-glucose + H2O <=> UMP + D-Glucose 1-phosphate (R00287, EC 3.6.1.9). Catalysed by ectonucleotide pyrophosphatase/phosphodiesterase family member 1/3: ENPP3 (104488873), ENPP1 (104500843).
  UDP-glucose <=> D-Glucose 1-phosphate. UTP + D-Glucose 1-phosphate <=> Diphosphate + UDP-glucose (R00289, EC 2.7.7.9). Catalysed by UTP--glucose-1-phosphate uridylyltransferase: UGP2 (104499740).
  UDP-glucose <=> Amylose. UDP-glucose + Amylose <=> UDP + Amylose (R00292, EC 2.4.1.11). Catalysed by glycogen synthase: 104491843; glycogenin: 104488463, 104495591.
  D-Fructose <=> D-Fructose 6-phosphate. ATP + D-Fructose <=> ADP + D-Fructose 6-phosphate (R00760, EC 2.7.1.1). Catalysed by hexokinase: HK2, HKDC1, HK1.
  Sucrose <=> D-Fructose. Sucrose + H2O <=> D-Fructose + D-Glucose (R00801, EC 3.2.1.20). Catalysed by maltase-glucoamylase: 104500091; lysosomal alpha-glucosidase: GAA (104496249); neutral alpha-glucosidase C: GANC (104492894).
  (S)-3-Methyl-2-oxopentanoic acid + Enzyme N6-(lipoyl)lysine <=> [Dihydrolipoyllysine-residue (2-methylpropanoyl)transferase] S-(2-methylbutanoyl)dihydrolipoyllysine + CO2 (R04225, EC 1.2.4.4). Catalysed by 2-oxoisovalerate dehydrogenase E1 component subunit beta: BCKDHB (104496954).
  Episterol + 2 Ferrocytochrome b5 + Oxygen + 2 H+ <=> 5,7,24(28)-Ergostatrienol + 2 Ferricytochrome b5 + 2 H2O (R07505). Catalysed by Delta7-sterol 5-desaturase: SC5D.
  Enzyme N6-(dihydrolipoyl)lysine + NAD+ <=> Enzyme N6-(lipoyl)lysine + NADH + H+ (R07618, EC 1.8.1.4). Catalysed by dihydrolipoyl dehydrogenase: DLD.

## Other genes on the map
  PDHX (104491559): pyruvate dehydrogenase protein X component, mitochondrial [K13997]
  BPNT2 (104497646): inositol monophosphatase 3 [K15759; EC 3.1.3.7]

## Modules complete in this genome
  C10-C20 isoprenoid biosynthesis, non-plant eukaryotes (M00367)
